One subsystem of B. adolescentis H1 (complicatedZ/CGP), a genome-scale metabolic model of an organism or community that the file does not name: 11 reactions and 12 genes.
The model file names no subsystems; reactions are grouped by the subsystem or pathway that their identifiers have in BiGG, VMH, KEGG or MetaCyc, so a group may be only a fragment of its pathway.

1. ATP:D-ribose 5-phosphotransferase, EC 2.7.1.15
   ATP + D-Ribose → ADP + H+ + ribose-5-phosphate  (cytosol)
   Genes: AAJKHIPM_01593

2. D-ribose-5-phosphate aldose-ketose-isomerase, EC 5.3.1.6
   ribose-5-phosphate ⇌ D-Ribulose5-phosphate  (cytosol)
   Genes: AAJKHIPM_00785

3. D-Ribulose-5-phosphate 3-epimerase, EC 5.1.3.1
   D-Ribulose5-phosphate ⇌ D-Xylulose5-phosphate  (cytosol)
   Genes: AAJKHIPM_00225

4. D-Xylulose 5-phosphate D-glyceraldehyde-3-phosphate-lyase (adding phosphate; acetyl-phosphate-forming), EC 4.1.2.22, 4.1.2.9
   Phosphate + D-Xylulose5-phosphate → H2O + Glyceraldehyde3-phosphate + Acetylphosphate  (cytosol)
   Genes: AAJKHIPM_00340

5. sedoheptulose-7-phosphate:D-glyceraldehyde-3-phosphate glyceronetransferase, EC 2.2.1.2
   Glyceraldehyde3-phosphate + Sedoheptulose7-phosphate ⇌ D-fructose-6-phosphate + D-Erythrose4-phosphate  (cytosol)
   Genes: AAJKHIPM_00064

6. Sedoheptulose-7-phosphate:D-glyceraldehyde-3-phosphate glycolaldehyde transferase, EC 2.2.1.1
   Glyceraldehyde3-phosphate + Sedoheptulose7-phosphate ⇌ ribose-5-phosphate + D-Xylulose5-phosphate  (cytosol)
   Genes: AAJKHIPM_00065

7. ATP:D-ribose-5-phosphate diphosphotransferase, EC 2.7.6.1
   ATP + ribose-5-phosphate ⇌ AMP + H+ + PRPP  (cytosol)
   Genes: AAJKHIPM_01179 or AAJKHIPM_01594

8. 6-Phospho-D-glucono-1,5-lactone lactonohydrolase, EC 3.1.1.31
   H2O + 6-phospho-D-glucono-1-5-lactone → H+ + 6-Phospho-D-gluconate  (cytosol)
   Genes: AAJKHIPM_00462

9. 6-Phospho-D-gluconate:NADP+ 2-oxidoreductase (decarboxylating), EC 1.1.1.351, 1.1.1.44
   NADP + 6-Phospho-D-gluconate → NADPH + CO2 + D-Ribulose5-phosphate  (cytosol)
   Genes: AAJKHIPM_00463 or AAJKHIPM_00960

10. Deoxyribokinase, EC 2.7.1.15
   ADP + H+ + deoxyribose-5-phosphate ⇌ ATP + Thyminose  (cytosol)
   Genes: AAJKHIPM_01593

11. ATP:D-Gluconate 6-phosphotransferase, EC 2.7.1.12
   ATP + GLCN → ADP + H+ + 6-Phospho-D-gluconate  (cytosol)
   Genes: AAJKHIPM_00958

Subsystem: Pentose phosphate pathway